L-methionine biosynthesis II (plants) in an organism or community that the file does not name
Subsystem of gapseq_com (YunliEricHsieh/IMIC), a genome-scale metabolic model of an organism or community that the file does not name. It holds 26 reactions and 27 genes.
The model file names no subsystems; reactions are grouped by the subsystem or pathway that their identifiers have in BiGG, VMH, KEGG or MetaCyc, so a group may be only a fragment of its pathway.

reaction | equation | compartment | EC | gene rule | PMID
ATP:L-homoserine O-phosphotransferase | ATP-c0 + L-Homoserine-c0 → H+-c0 + O-Phospho-L-homoserine-c0 + ADP-c0 | c 8 | - | HLX50_20975 | -
O-phosphorylhomoserine:selenocysteine Se-(3-amino-3-carboxypropyl)transferase | O-Phospho-L-homoserine-c0 + Selenocysteine-c0 → Selenocystathionine-c0 + Phosphate-c0 | c 8 | - | HLX50_12000 or HLX50_21895 | -
Selenocystathionine L-homocysteine-lyase (deaminating) | Selenocystathionine-c0 + H2O-c0 → Pyruvate-c0 + NH3-c0 + Selenohomocysteine-c0 | c 8 | - | HLX50_07725 and HLX50_09165 | -
L-Cystine L-Cysteine-lyase (deaminating) | Pyruvate-c0 + NH3-c0 + Thiocysteine-c0 → L-Cystine-c0 + H2O-c0 | c 8 | - | HLX50_22365 | -
L-Cystine L-Cysteine-lyase (deaminating) | L-Cystine-c0 + H2O-c0 → Pyruvate-c0 + NH3-c0 + Thiocysteine-c0 | c 8 | - | HLX50_20970 | -
L-Cysteine hydrogen-sulfide-lyase (deaminating; pyruvate-forming) | L-Cysteine-c0 + H2O-c0 → H+-c0 + H2S-c0 + Pyruvate-c0 + NH3-c0 | c 8 | - | HLX50_21830 | -
O4-succinyl-L-homoserine:hydrogen sulfide S-(3-amino-3-carboxypropyl)transferase | H2S-c0 + O-Succinyl-L-homoserine-c0 → Homocysteine-c0 + Succinate-c0 | c 8 | - | HLX50_10870 | -
5-Methyltetrahydropteroyltri-L-glutamate:L-homocysteine S-methyltransferase | Homocysteine-c0 + 5-Methyltetrahydropteroyltri-L-glutamate-c0 → Tetrahydropteroyltri-L-glutamate-c0 + L-Methionine-c0 | c 8 | - | HLX50_09225 | -
5-methyltetrahydropteroyltri-L-glutamate:L-selenohomocysteine Se-methyltransferase | Tetrahydropteroyltri-L-glutamate-c0 + Selenomethionine-c0 → Selenohomocysteine-c0 + 5-Methyltetrahydropteroyltri-L-glutamate-c0 | c 8 | - | - | -
5-methyltetrahydropteroyltri-L-glutamate:L-selenohomocysteine Se-methyltransferase | Selenohomocysteine-c0 + 5-Methyltetrahydropteroyltri-L-glutamate-c0 → Tetrahydropteroyltri-L-glutamate-c0 + Selenomethionine-c0 | c 8 | - | HLX50_22555 | -
O4-succinyl-L-homoserine:hydrogen sulfide S-(3-amino-3-carboxypropyl)transferase | Homocysteine-c0 + Succinate-c0 → H2S-c0 + O-Succinyl-L-homoserine-c0 | c 8 | - | HLX50_12140 | -
O-succinylhomoserine lyase (methanethiol) | MTTL-c0 + O-Succinyl-L-homoserine-c0 → H+-c0 + Succinate-c0 + L-Methionine-c0 | c 8 | - | HLX50_19505 | -
R02508 | H+-c0 + Succinate-c0 + Cystathionine-c0 → L-Cysteine-c0 + O-Succinyl-L-homoserine-c0 | c 8 | - | HLX50_05355 or HLX50_09775 or HLX50_10420 or HLX50_18945 or HLX50_19225 | -
O-Acetyl-L-homoserine succinate-lyase (adding cysteine) | L-Cysteine-c0 + O-Acetyl-L-homoserine-c0 → H+-c0 + Acetate-c0 + Cystathionine-c0 | c 8 | - | HLX50_07395 | -
S-Alkyl-L-cysteine alkylthiol-lyase (deaminating) | H+-c0 + H2O-c0 + S-Alkyl-L-cysteine-c0 → Pyruvate-c0 + NH3-c0 + Alkyl thiol-c0 | c 8 | - | HLX50_12595 or HLX50_12600 | -
RS-CH2-CH(NH3+)COO- thiol-lyase (deaminating) | H+-c0 + H2O-c0 + S-Aryl-L-cysteine-c0 → Pyruvate-c0 + NH3-c0 + RSH-c0 | c 8 | - | HLX50_21825 | -
O-Acetyl-L-homoserine succinate-lyase (adding cysteine) | H+-c0 + Acetate-c0 + Cystathionine-c0 → L-Cysteine-c0 + O-Acetyl-L-homoserine-c0 | c 8 | - | HLX50_05355 or HLX50_09775 or HLX50_10420 or HLX50_18945 or HLX50_19225 | -
O-Succinyl-L-homoserine succinate-lyase (adding cysteine) | L-Cysteine-c0 + O-Succinyl-L-homoserine-c0 → H+-c0 + Succinate-c0 + L-Cystathionine-c0 | c 8 | - | HLX50_22275 | -
O-Acetylhomoserine succinate-lyase (adding cysteine) | H+-c0 + Acetate-c0 + Selenocystathionine-c0 → Selenocysteine-c0 + O-Acetylhomoserine-c0 | c 8 | - | HLX50_09540 or HLX50_09810 | -
O-Acetylhomoserine succinate-lyase (adding cysteine) | Selenocysteine-c0 + O-Acetylhomoserine-c0 → H+-c0 + Acetate-c0 + Selenocystathionine-c0 | c 8 | - | HLX50_05835 | -
O4-succinyl-L-homoserine:L-selenocysteine Se-(3-amino-3-carboxypropyl)transferase | H+-c0 + Succinate-c0 + Selenocystathionine-c0 → Selenocysteine-c0 + O-Succinylhomoserine-c0 | c 8 | - | - | -
O4-succinyl-L-homoserine:L-selenocysteine Se-(3-amino-3-carboxypropyl)transferase | Selenocysteine-c0 + O-Succinylhomoserine-c0 → H+-c0 + Succinate-c0 + Selenocystathionine-c0 | c 8 | - | HLX50_09540 or HLX50_09810 | -
O-Succinyl-L-homoserine succinate-lyase (adding cysteine) | H+-c0 + Succinate-c0 + L-Cystathionine-c0 → L-Cysteine-c0 + O-Succinyl-L-homoserine-c0 | c 8 | - | - | -
R02508 | L-Cysteine-c0 + O-Succinyl-L-homoserine-c0 → H+-c0 + Succinate-c0 + Cystathionine-c0 | c 8 | - | HLX50_05355 or HLX50_09775 or HLX50_10420 or HLX50_18945 or HLX50_19225 | -
Cystathionine L-homocysteine-lyase (deaminating) | Cystathionine-c0 + H2O-c0 → Homocysteine-c0 + Pyruvate-c0 + NH3-c0 | c 8 | - | HLX50_18905 | -
L-cystathionine L-homocysteine-lyase (deaminating; pyruvate-forming) | L-Cystathionine-c0 + H2O-c0 → Homocysteine-c0 + Pyruvate-c0 + NH3-c0 | c 8 | - | - | -

Genes: HLX50_21830, HLX50_18905, HLX50_20975, HLX50_20970, HLX50_05355, HLX50_09775, HLX50_10420, HLX50_18945, HLX50_19225, HLX50_07395, HLX50_09225, HLX50_07725, HLX50_09165, HLX50_05835, HLX50_09540, HLX50_09810, HLX50_10870, HLX50_12595, HLX50_12600, HLX50_21825, HLX50_19505, HLX50_22275, HLX50_12000, HLX50_21895, HLX50_22555, HLX50_22365, HLX50_12140